One subsystem of EMBL GEMs Anaerofustis stercorihominis DSM 17244, a genome-scale metabolic model of Anaerofustis stercorihominis DSM 17244: 3 reactions and 3 genes.
The model file names no subsystems; reactions are grouped by the subsystem or pathway that their identifiers have in BiGG, VMH, KEGG or MetaCyc, so a group may be only a fragment of its pathway.

1. Adenylate kinase (Inorganic triphosphate), EC 2.7.4.3
   AMP + Inorganic triphosphate ⇌ ADP + Diphosphate  (cytosol)
   Genes: ANASTE_RS09615

2. CMP deaminase, EC 3.5.4.12
   CMP + H+ + H2O → Ammonium + UMP  (cytosol)
   Genes: ANASTE_RS10295

3. CTP synthase  NH3, EC 6.3.4.2
   ATP + Ammonium + UTP → ADP + CTP + 2 H+ + Phosphate  (cytosol)
   Genes: ANASTE_RS10250

Genes: ANASTE_RS09615, ANASTE_RS10295, ANASTE_RS10250

Subsystem: Nucleotide Metabolism